KBase model GCF_000152825.2: Reactions with no subsystem (part 2 of 2)
Organism: Parvularcula bermudensis HTCC2503
179 reactions and 164 genes.

83. 6-methyl-trans-oct-2-enoyl-ACP:NAD+ oxidoreductase (A-specific), EC 1.3.1.0
   NADH + H+ + 6-methyl-trans-oct-2-enoyl-ACP => NAD + 6-methyl-octanoyl-ACP  (cytosol)
   Genes: PB2503_RS03310

84. 6-methyl-octanoyl-ACP:malonyl-[acyl-carrier-protein] C-acyltransferase (decarboxylating), EC 2.3.1.0
   Malonyl-acyl-carrierprotein- + 6-methyl-octanoyl-ACP => CO2 + ACP + 8-methyl-3-oxo-decanoyl-ACP  (cytosol)
   Genes: PB2503_RS10665 and PB2503_RS00830 and PB2503_RS02075

85. 8-methyl-3-oxo-decanoyl-ACP:NADP+ oxidoreductase, EC 1.1.1.0
   NADPH + H+ + 8-methyl-3-oxo-decanoyl-ACP <=> NADP + 8-methyl-3-hydroxy-decanoyl-ACP  (cytosol)
   Genes: PB2503_RS09895 and PB2503_RS10675 and PB2503_RS10410 and PB2503_RS11195

86. 8-methyl-3-hydroxy-decanoyl-ACP hydro-lyase, EC 4.2.1.0
   8-methyl-3-hydroxy-decanoyl-ACP => H2O + 8-methyl-trans-dec-2-enoyl-ACP  (cytosol)

87. 8-methyl-trans-dec-2-enoyl-ACP:NAD+ oxidoreductase (A-specific), EC 1.3.1.0
   NADH + H+ + 8-methyl-trans-dec-2-enoyl-ACP => NAD + 8-methyl-decanoyl-ACP  (cytosol)
   Genes: PB2503_RS03310

88. 8-methyl-decanoyl-ACP:malonyl-[acyl-carrier-protein] C-acyltransferase (decarboxylating), EC 2.3.1.0
   Malonyl-acyl-carrierprotein- + 8-methyl-decanoyl-ACP => CO2 + ACP + 10-methyl-3-oxo-dodecanoyl-ACP  (cytosol)
   Genes: PB2503_RS10665 and PB2503_RS00830 and PB2503_RS02075

89. 10-methyl-3-oxo-dodecanoyl-ACP:NADP+ oxidoreductase, EC 1.1.1.0
   NADPH + H+ + 10-methyl-3-oxo-dodecanoyl-ACP <=> NADP + 10-methyl-3-hydroxy-dodecanoyl-ACP  (cytosol)
   Genes: PB2503_RS09895 and PB2503_RS10675 and PB2503_RS10410 and PB2503_RS11195

90. 10-methyl-3-hydroxy-dodecanoyl-ACP hydro-lyase, EC 4.2.1.0
   10-methyl-3-hydroxy-dodecanoyl-ACP => H2O + 10-methyl-trans-dodec-2-enoyl-ACP  (cytosol)

91. 10-methyl-trans-dodec-2-enoyl-ACP:NAD+ oxidoreductase (A-specific), EC 1.3.1.0
   NADH + H+ + 10-methyl-trans-dodec-2-enoyl-ACP => NAD + 10-methyl-dodecanoyl-ACP  (cytosol)
   Genes: PB2503_RS03310

92. 10-methyl-dodecanoyl-ACP:malonyl-[acyl-carrier-protein] C-acyltransferase (decarboxylating), EC 2.3.1.0
   Malonyl-acyl-carrierprotein- + 10-methyl-dodecanoyl-ACP => CO2 + ACP + 12-methyl-3-oxo-tetra-decanoyl-ACP  (cytosol)
   Genes: PB2503_RS10665 and PB2503_RS00830 and PB2503_RS02075

93. 12-methyl-3-oxo-tetra-decanoyl-ACP:NADP+ oxidoreductase, EC 1.1.1.0
   NADPH + H+ + 12-methyl-3-oxo-tetra-decanoyl-ACP <=> NADP + 12-methyl-3-hydroxy-tetra-decanoyl-ACP  (cytosol)
   Genes: PB2503_RS09895 and PB2503_RS10675 and PB2503_RS10410 and PB2503_RS11195

94. 12-methyl-3-hydroxy-tetra-decanoyl-ACP hydro-lyase, EC 4.2.1.0
   12-methyl-3-hydroxy-tetra-decanoyl-ACP => H2O + 12-methyl-trans-tetra-dec-2-enoyl-ACP  (cytosol)

95. 12-methyl-trans-tetra-dec-2-enoyl-ACP:NAD+ oxidoreductase (A-specific), EC 1.3.1.0
   NADH + H+ + 12-methyl-trans-tetra-dec-2-enoyl-ACP => NAD + 12-methyl-tetra-decanoyl-ACP  (cytosol)
   Genes: PB2503_RS03310

96. 12-methyl-tetra-decanoyl-ACP:malonyl-[acyl-carrier-protein] C-acyltransferase (decarboxylating), EC 2.3.1.0
   Malonyl-acyl-carrierprotein- + 12-methyl-tetra-decanoyl-ACP => CO2 + ACP + 14-methyl-3-oxo-hexa-decanoyl-ACP  (cytosol)
   Genes: PB2503_RS10665 and PB2503_RS00830 and PB2503_RS02075

97. 14-methyl-3-oxo-hexa-decanoyl-ACP:NADP+ oxidoreductase, EC 1.1.1.0
   NADPH + H+ + 14-methyl-3-oxo-hexa-decanoyl-ACP <=> NADP + 14-methyl-3-hydroxy-hexa-decanoyl-ACP  (cytosol)
   Genes: PB2503_RS09895 and PB2503_RS10675 and PB2503_RS10410 and PB2503_RS11195

98. 14-methyl-3-hydroxy-hexa-decanoyl-ACP hydro-lyase, EC 4.2.1.0
   14-methyl-3-hydroxy-hexa-decanoyl-ACP => H2O + 14-methyl-trans-hexa-dec-2-enoyl-ACP  (cytosol)

99. 14-methyl-trans-hexa-dec-2-enoyl-ACP:NAD+ oxidoreductase (A-specific), EC 1.3.1.0
   NADH + H+ + 14-methyl-trans-hexa-dec-2-enoyl-ACP => NAD + 14-methyl-hexa-decanoyl-ACP  (cytosol)
   Genes: PB2503_RS03310

100. citrate hydroxymutase, EC 4.2.1.3
   Citrate <=> Isocitrate  (cytosol)
   Genes: PB2503_RS03560

101. DNA replication
   => DNA replication  (cytosol)
   Genes: PB2503_RS08595 and PB2503_RS00985 and PB2503_RS10600 and PB2503_RS08465 and PB2503_RS03410 and PB2503_RS09070 and PB2503_RS09715 and PB2503_RS06630 and PB2503_RS01000 and PB2503_RS01655 and PB2503_RS14090 and PB2503_RS08470 and PB2503_RS03395 and PB2503_RS00995 and PB2503_RS00055 and PB2503_RS04220 and PB2503_RS12565 and PB2503_RS08725 and PB2503_RS06625 and PB2503_RS09670

102. aminopeptidase, EC 3.4.13.18
   H2O + gly-asp-L <=> Glycine + L-Aspartate  (cytosol)
   Genes: PB2503_RS02855 or PB2503_RS08445 or PB2503_RS04920

103. Gly-Phe aminopeptidase, EC 3.4.11.2
   H2O + Gly-Phe <=> Glycine + L-Phenylalanine  (cytosol)
   Genes: PB2503_RS02855 or PB2503_RS08445 or PB2503_RS04920

104. aminopeptidase, EC 3.4.13.18
   H2O + L-alanylglycine <=> Glycine + L-Alanine  (cytosol)
   Genes: PB2503_RS02855 or PB2503_RS08445 or PB2503_RS04920

105. Gly-Try aminopeptidase, EC 3.4.11.2
   H2O + Gly-Tyr <=> Glycine + L-Tyrosine  (cytosol)
   Genes: PB2503_RS02855 or PB2503_RS08445 or PB2503_RS04920

106. aminopeptidase, EC 3.4.13.18
   H2O + Gly-Gln <=> Glycine + L-Glutamine  (cytosol)
   Genes: PB2503_RS02855 or PB2503_RS08445 or PB2503_RS04920

107. Gly-Cys aminopeptidase, EC 3.4.11.2
   H2O + Gly-Cys <=> Glycine + L-Cysteine  (cytosol)
   Genes: PB2503_RS02855 or PB2503_RS08445 or PB2503_RS04920

108. methionyl aminopeptidase
   H2O + gly-glu-L <=> L-Glutamate + Glycine  (cytosol)
   Genes: PB2503_RS02855 or PB2503_RS08445 or PB2503_RS04920

109. 10-Formyltetrahydrofolate:L-glutamate ligase (ADP-forming), EC 6.3.2.12, 6.3.2.17
   ATP + L-Glutamate + 10-Formyltetrahydrofolate => ADP + Phosphate + H+ + 10-Formyl-THF-L-glutamate  (cytosol)
   Genes: PB2503_RS04110

110. methionyl aminopeptidase
   H2O + ala-L-glu-L <=> L-Glutamate + L-Alanine  (cytosol)
   Genes: PB2503_RS02855 or PB2503_RS08445 or PB2503_RS04920

111. 4-Hydroxy-L-glutamate:2-oxoglutarate aminotransferase, EC 2.6.1.23
   2-Oxoglutarate + 4-Hydroxy-L-glutamate <=> L-Glutamate + 4-Hydroxy-2-oxoglutarate  (cytosol)
   Genes: PB2503_RS07290 and PB2503_RS00310

112. gamma-glutamyltranspeptidase family protein, EC 2.3.2.2
   L-Glutamate + H+ + L-3-Cyanoalanine => H2O + CO2 + gamma-Glutamyl-3-aminopropiononitrile  (cytosol)
   Genes: PB2503_RS07485 and PB2503_RS10950

113. methionyl aminopeptidase
   H2O + ala-L-Thr-L <=> L-Alanine + L-Threonine  (cytosol)
   Genes: PB2503_RS02855 or PB2503_RS08445 or PB2503_RS04920

114. aminopeptidase, EC 3.4.13.18
   H2O + Ala-Gln <=> L-Alanine + L-Glutamine  (cytosol)
   Genes: PB2503_RS02855 or PB2503_RS08445 or PB2503_RS04920

115. aminopeptidase, EC 3.4.13.18
   H2O + ala-L-asp-L <=> L-Alanine + L-Aspartate  (cytosol)
   Genes: PB2503_RS02855 or PB2503_RS08445 or PB2503_RS04920

116. aminopeptidase, EC 3.4.13.18
   H2O + Ala-His <=> L-Alanine + L-Histidine  (cytosol)
   Genes: PB2503_RS02855 or PB2503_RS08445 or PB2503_RS04920

117. methionyl aminopeptidase
   H2O + H+ + met-L-ala-L <=> L-Alanine + L-Methionine  (cytosol)
   Genes: PB2503_RS02855 or PB2503_RS08445 or PB2503_RS04920

118. aminopeptidase, EC 3.4.13.18
   H2O + Gly-Met <=> Glycine + L-Methionine  (cytosol)
   Genes: PB2503_RS02855 or PB2503_RS08445 or PB2503_RS04920

119. Gly-Leu aminopeptidase, EC 3.4.11.2
   H2O + Gly-Leu <=> Glycine + L-Leucine  (cytosol)
   Genes: PB2503_RS02855 or PB2503_RS08445 or PB2503_RS04920

120. methionyl aminopeptidase
   H2O + gly-asn-L <=> Glycine + L-Asparagine  (cytosol)
   Genes: PB2503_RS02855 or PB2503_RS08445 or PB2503_RS04920

121. NAD kinase (dTTP), EC 2.7.1.23
   NAD + TTP <=> NADP + H+ + dTDP  (cytosol)
   Genes: PB2503_RS00430

122. methionyl aminopeptidase
   H2O + gly-pro-L => Glycine + L-Proline  (cytosol)
   Genes: PB2503_RS02855 or PB2503_RS08445 or PB2503_RS04920

123. (S)-2-methylbutanoyl-CoA:oxygen 2,3-oxidoreductase, EC 1.3.99.2
   O2 + 2 2-Methylbutyryl-CoA <=> 2 H2O + 2 Tiglyl-CoA  (cytosol)
   Genes: PB2503_RS00770

124. FACOAL150(anteiso), EC 6.2.1.3
   ATP + CoA + fa4 => PPi + AMP + fa4coa  (cytosol)
   Genes: PB2503_RS04605 and PB2503_RS05730 and PB2503_RS10185 and PB2503_RS04555

125. NCAIR synthetase and NCAIR mutase
   ATP + H2CO3 + AIR => ADP + Phosphate + H+ + 5'-Phosphoribosyl-4-carboxy-5-aminoimidazole  (cytosol)
   Genes: PB2503_RS02815 and PB2503_RS02820

126. 14-methyl-trans-pentadec-2-enoyl-ACP:NAD+ oxidoreductase (A-specific), EC 1.3.1.0
   NADH + H+ + 14-methyl-trans-pentadec-2-enoyl-ACP => NAD + 14-methyl-pentadecanoyl-ACP  (cytosol)
   Genes: PB2503_RS03310

127. 4-amino-5-hydroxymethyl-2-methylpyrimidine synthetase
   H2O + AIR <=> 0.5 O2 + Phosphate + H+ + Glycolaldehyde + Toxopyrimidine  (cytosol)
   Genes: PB2503_RS06515

128. Acetyl-CoA:carbon-dioxide ligase (ADP-forming), EC 6.4.1.2
   Acetyl-CoA + Carboxybiotin-carboxyl-carrier protein => Malonyl-CoA + Holo-[carboxylase]  (cytosol)
   Genes: PB2503_RS04115 and PB2503_RS09050

129. 10-methyl-trans-undec-2-enoyl-ACP:NAD+ oxidoreductase (A-specific), EC 1.3.1.0
   NADH + H+ + 10-methyl-trans-undec-2-enoyl-ACP => NAD + 10-methyl-undecanoyl-ACP  (cytosol)
   Genes: PB2503_RS03310

130. 10-methyl-undecanoyl-ACP:malonyl-[acyl-carrier-protein] C-acyltransferase (decarboxylating), EC 2.3.1.0
   Malonyl-acyl-carrierprotein- + 10-methyl-undecanoyl-ACP => CO2 + ACP + 12-methyl-3-oxo-tridecanoyl-ACP  (cytosol)
   Genes: PB2503_RS10665 and PB2503_RS00830 and PB2503_RS02075

131. 12-methyl-3-oxo-tridecanoyl-ACP:NADP+ oxidoreductase, EC 1.1.1.0
   NADPH + H+ + 12-methyl-3-oxo-tridecanoyl-ACP <=> NADP + 12-methyl-3-hydroxy-tridecanoyl-ACP  (cytosol)
   Genes: PB2503_RS09895 and PB2503_RS10675 and PB2503_RS10410 and PB2503_RS11195

132. 6-methyl-trans-hept-2-enoyl-ACP:NAD+ oxidoreductase (A-specific), EC 1.3.1.0
   NADH + H+ + 6-methyl-trans-hept-2-enoyl-ACP => NAD + 6-methyl-heptanoyl-ACP  (cytosol)
   Genes: PB2503_RS03310

133. 6-methyl-heptanoyl-ACP:malonyl-[acyl-carrier-protein] C-acyltransferase (decarboxylating), EC 2.3.1.0
   Malonyl-acyl-carrierprotein- + 6-methyl-heptanoyl-ACP => CO2 + ACP + 8-methyl-3-oxo-nonanoyl-ACP  (cytosol)
   Genes: PB2503_RS10665 and PB2503_RS00830 and PB2503_RS02075

134. 8-methyl-3-oxo-nonanoyl-ACP:NADP+ oxidoreductase, EC 1.1.1.0
   NADPH + H+ + 8-methyl-3-oxo-nonanoyl-ACP <=> NADP + 8-methyl-3-hydroxy-nonanoyl-ACP  (cytosol)
   Genes: PB2503_RS09895 and PB2503_RS10675 and PB2503_RS10410 and PB2503_RS11195

135. guanylate kinase (GMP:dATP)
   H+ + dATP + GMP <=> GDP + dADP  (cytosol)
   Genes: PB2503_RS10650

136. RNA transcription
   => RNA transcription  (cytosol)
   Genes: PB2503_RS07875 and PB2503_RS08850 and PB2503_RS04210 and PB2503_RS12630 and PB2503_RS09020 and PB2503_RS12570 and PB2503_RS08855 and PB2503_RS05990 and PB2503_RS12460 and PB2503_RS03825

137. Ferrocytochrome-c:oxygen oxidoreductase, EC 1.7.2.1, 1.9.3.1
   O2 + 4 H+ + 4 Cytochrome c2+ <=> 2 H2O + 4 Cytochrome c3+  (cytosol)
   Genes: PB2503_RS13720 or PB2503_RS02705 or PB2503_RS01705

138. aminopeptidase, EC 3.4.13.18
   H2O + Ala-Leu => L-Alanine + L-Leucine  (cytosol)
   Genes: PB2503_RS02855 or PB2503_RS08445 or PB2503_RS04920

139. FACOAL170(anteiso), EC 6.2.1.3
   ATP + CoA + fa12 => PPi + AMP + fa12coa  (cytosol)
   Genes: PB2503_RS04555 and PB2503_RS10185 and PB2503_RS04605 and PB2503_RS05730

140. Protein biosynthesis
   => Protein biosynthesis  (cytosol)
   Genes: PB2503_RS00320 and PB2503_RS08975 and PB2503_RS07475 and PB2503_RS08945 and PB2503_RS01900 and PB2503_RS08905 and PB2503_RS02120 and PB2503_RS02170 and PB2503_RS07985 and PB2503_RS08925 and PB2503_RS04030 and PB2503_RS01005 and PB2503_RS06195 and PB2503_RS11470 and PB2503_RS09410 and PB2503_RS04205 and PB2503_RS08840 and PB2503_RS08550 and PB2503_RS08880 and PB2503_RS08845 and PB2503_RS01890 and PB2503_RS12260 and PB2503_RS09025 and PB2503_RS08920 and PB2503_RS08995 and PB2503_RS08915 and PB2503_RS08910 and PB2503_RS00275 and PB2503_RS07790 and PB2503_RS08900 and PB2503_RS09440 and PB2503_RS04230 and PB2503_RS08950 and PB2503_RS09010 and PB2503_RS08955 and PB2503_RS08895 and PB2503_RS02375 and PB2503_RS05905 and PB2503_RS08965 and PB2503_RS08980 and PB2503_RS08875 and PB2503_RS08990 and PB2503_RS02800 and PB2503_RS01155 and PB2503_RS09015 and PB2503_RS12245 and PB2503_RS08970 and PB2503_RS08960 and PB2503_RS02245 and PB2503_RS01755 and PB2503_RS00325 and PB2503_RS00590 and PB2503_RS12265 and PB2503_RS10045 and PB2503_RS04050 and PB2503_RS01885 and PB2503_RS04535 and PB2503_RS04835 and PB2503_RS05070 and PB2503_RS08755 and PB2503_RS08940 and PB2503_RS04060 and PB2503_RS08935 and PB2503_RS08985 and PB2503_RS00330 and PB2503_RS04045 and PB2503_RS01120 and PB2503_RS04055 and PB2503_RS08930 and PB2503_RS11320 and PB2503_RS10160

141. Adenosine 3',5'-bisphosphate 3'-phosphohydrolase, EC 3.1.3.7
   H2O + Adenosine 3-5-bisphosphate => Phosphate + AMP  (cytosol)
   Genes: PB2503_RS06150

142. ATP:D-fructose 6-phosphotransferase, EC 2.7.1.1, 2.7.1.4
   ATP + D-Fructose <=> ADP + H+ + D-fructose-6-phosphate  (cytosol)
   Genes: PB2503_RS05055

143. D-mannose-6-phosphate aldose-ketose-isomerase, EC 5.3.1.8
   D-mannose-6-phosphate <=> D-fructose-6-phosphate  (cytosol)
   Genes: PB2503_RS06550

144. D-glucose-6-phosphate aldose-ketose-isomerase, EC 5.3.1.9
   D-glucose-6-phosphate <=> D-fructose-6-phosphate  (cytosol)
   Genes: PB2503_RS02830

145. 2-Acetolactate methylmutase, EC 5.4.99.3
   ALCTT <=> 2-Oxo-3-hydroxyisovalerate  (cytosol)
   Genes: PB2503_RS05820

146. 3-Oxooctodecanoyl-ACP:malonyl-[acyl-carrier-protein] C-acyltransferase (decarboxylating), EC 2.3.1.0
   hexadecanoyl-acp + Malonyl-acyl-carrierprotein- => CO2 + ACP + 3-Oxooctodecanoyl-ACP  (cytosol)
   Genes: PB2503_RS10665 and PB2503_RS00830 and PB2503_RS02075

147. 3-Hydroxyoctodecanoyl-ACP:NADP+ oxidoreductase, EC 1.1.1.0
   NADPH + H+ + 3-Oxooctodecanoyl-ACP <=> NADP + 3-Hydroxyoctodecanoyl-ACP  (cytosol)
   Genes: PB2503_RS09895 and PB2503_RS10675 and PB2503_RS10410 and PB2503_RS11195

148. rxn04132
   H2O + 5-Hydroxyisourate => CO2 + H+ + (R)-Allantoin  (cytosol)

149. FACOAL140(ISO), EC 6.2.1.3
   ATP + CoA + fa1 => PPi + AMP + fa1coa  (cytosol)
   Genes: PB2503_RS04555 and PB2503_RS10185 and PB2503_RS04605 and PB2503_RS05730

150. 4-methyl-trans-pent-2-enoyl-ACP:NAD+ oxidoreductase (A-specific), EC 1.3.1.0
   NADH + H+ + 4-methyl-trans-pent-2-enoyl-ACP => NAD + 4-methyl-pentanoyl-ACP  (cytosol)
   Genes: PB2503_RS03310

151. 4-methyl-pentanoyl-ACP:malonyl-[acyl-carrier-protein] C-acyltransferase (decarboxylating), EC 2.3.1.0
   Malonyl-acyl-carrierprotein- + 4-methyl-pentanoyl-ACP => CO2 + ACP + 6-methyl-3-oxo-heptanoyl-ACP  (cytosol)
   Genes: PB2503_RS10665 and PB2503_RS00830 and PB2503_RS02075

152. 6-methyl-3-oxo-heptanoyl-ACP:NADP+ oxidoreductase, EC 1.1.1.0
   NADPH + H+ + 6-methyl-3-oxo-heptanoyl-ACP <=> NADP + 6-methyl-3-hydroxy-heptanoyl-ACP  (cytosol)
   Genes: PB2503_RS09895 and PB2503_RS10675 and PB2503_RS10410 and PB2503_RS11195

153. 12-methyl-trans-tridec-2-enoyl-ACP:NAD+ oxidoreductase (A-specific), EC 1.3.1.0
   NADH + H+ + 12-methyl-trans-tridec-2-enoyl-ACP => NAD + 12-methyl-tridecanoyl-ACP  (cytosol)
   Genes: PB2503_RS03310

154. 12-methyl-tridecanoyl-ACP:malonyl-[acyl-carrier-protein] C-acyltransferase (decarboxylating), EC 2.3.1.0
   Malonyl-acyl-carrierprotein- + 12-methyl-tridecanoyl-ACP => CO2 + ACP + 14-methyl-3-oxo-pentadecanoyl-ACP  (cytosol)
   Genes: PB2503_RS10665 and PB2503_RS00830 and PB2503_RS02075

155. 14-methyl-3-oxo-pentadecanoyl-ACP:NADP+ oxidoreductase, EC 1.1.1.0
   NADPH + H+ + 14-methyl-3-oxo-pentadecanoyl-ACP <=> NADP + 14-methyl-3-hydroxy-pentadecanoyl-ACP  (cytosol)
   Genes: PB2503_RS09895 and PB2503_RS10675 and PB2503_RS10410 and PB2503_RS11195

156. peptide-methionine:thioredoxin-disulfide S-oxidoreductase, EC 1.8.4.12
   H2O + trdox + Peptide-L-methionine <=> trdrd + Peptide-L-methionine (R)-S-oxide  (cytosol)
   Genes: PB2503_RS01450

157. Glycerone phosphate phosphohydrolase (alkaline optimum), EC 3.1.3.1, 3.1.3.2
   H2O + Glycerone-phosphate => Phosphate + Glycerone  (cytosol)
   Genes: PB2503_RS06270 and PB2503_RS11365 and PB2503_RS13665 and PB2503_RS04635 and PB2503_RS13830 and PB2503_RS13905

158. glycerol-3-phosphate: acyl-coa acyltransferase (16:0), EC 2.3.1.15
   H+ + Glycerol-3-phosphate + Palmitoyl-CoA => CoA + 1-hexadecanoyl-sn-glycerol 3-phosphate  (cytosol)
   Genes: PB2503_RS00825 and PB2503_RS01920

159. palmitoyl-1-acylglycerol-3-phosphate O-acyltransferase, EC 2.3.1.51
   Palmitoyl-CoA + 1-hexadecanoyl-sn-glycerol 3-phosphate => CoA + 1,2-dihexadecanoyl-sn-glycerol 3-phosphate  (cytosol)
   Genes: PB2503_RS13690

160. 4a-hydroxytetrahydrobiopterin hydro-lyase, EC 4.2.1.96
   4a-Hydroxytetrahydrobiopterin <=> H2O + Dihydrobiopterin  (cytosol)
   Genes: PB2503_RS03505

161. FACOAL170(ISO), EC 6.2.1.3
   ATP + CoA + fa11 => PPi + AMP + fa11coa  (cytosol)
   Genes: PB2503_RS04555 and PB2503_RS10185 and PB2503_RS04605 and PB2503_RS05730

162. FACOAL150(ISO), EC 6.2.1.3
   ATP + CoA + fa3 => PPi + AMP + fa3coa  (cytosol)
   Genes: PB2503_RS04605 and PB2503_RS05730 and PB2503_RS10185 and PB2503_RS04555

163. Dihydrolipoamide:NAD+ oxidoreductase, EC 1.8.1.4
   NAD + Dihydrolipoamide <=> NADH + H+ + Lipoamide  (cytosol)
   Genes: (PB2503_RS04295 and PB2503_RS12625) or PB2503_RS08400 or PB2503_RS08340

164. 8-methyl-trans-non-2-enoyl-ACP:NAD+ oxidoreductase (A-specific), EC 1.3.1.0
   NADH + H+ + 8-methyl-trans-non-2-enoyl-ACP => NAD + 8-methyl-nonanoyl-ACP  (cytosol)
   Genes: PB2503_RS03310

165. 8-methyl-nonanoyl-ACP:malonyl-[acyl-carrier-protein] C-acyltransferase (decarboxylating), EC 2.3.1.0
   Malonyl-acyl-carrierprotein- + 8-methyl-nonanoyl-ACP => CO2 + ACP + 10-methyl-3-oxo-undecanoyl-ACP  (cytosol)
   Genes: PB2503_RS10665 and PB2503_RS00830 and PB2503_RS02075

166. 10-methyl-3-oxo-undecanoyl-ACP:NADP+ oxidoreductase, EC 1.1.1.0
   NADPH + H+ + 10-methyl-3-oxo-undecanoyl-ACP <=> NADP + 10-methyl-3-hydroxy-undecanoyl-ACP  (cytosol)
   Genes: PB2503_RS09895 and PB2503_RS10675 and PB2503_RS10410 and PB2503_RS11195

167. rxn04133
   H2O + 5-Hydroxyisourate => CO2 + H+ + Allantoin  (cytosol)

168. protein-dithiol:NADP+ oxidoreductase, EC 1.8.1.8
   NADP + Protein dithiol <=> NADPH + H+ + Protein disulfide  (cytosol)
   Genes: PB2503_RS02840

169. Cystathionine L-homocysteine-lyase (deaminating), EC 4.4.1.8
   H2O + Cystathionine => NH3 + Pyruvate + Homocysteine  (cytosol)
   Genes: PB2503_RS11300

170. 2-Acetolactate pyruvate-lyase (carboxylating), EC 2.2.1.6
   TPP + ALCTT <=> Pyruvate + 2-Hydroxyethyl-ThPP  (cytosol)
   Genes: PB2503_RS05810 and PB2503_RS05815

171. (S)-2-Aceto-2-hydroxybutanoate pyruvate-lyase (carboxylating), EC 2.2.1.6
   2-Oxobutyrate + 2-Hydroxyethyl-ThPP <=> TPP + 2-Aceto-2-hydroxybutanoate  (cytosol)
   Genes: PB2503_RS05810 and PB2503_RS05815

172. trans-Octodec-2-enoyl-ACP:NAD+ oxidoreductase (A-specific), EC 1.3.1.0
   NADH + H+ + trans-Octodec-2-enoyl-ACP => NAD + Octodecanoyl-ACP  (cytosol)
   Genes: PB2503_RS03310

173. 2-Methylpropanoyl-CoA:oxygen 2,3-oxidoreductase, EC 1.3.99.2
   O2 + 2 Isobutyryl-CoA => 2 H2O + 2 Methacrylyl-CoA  (cytosol)
   Genes: PB2503_RS00770

174. S-Adenosyl-L-methionine hydrolase, EC 3.3.1.2
   H+ + 5-Methylthioadenosine + L-Homoserine => H2O + S-Adenosyl-L-methionine  (cytosol)

175. 4-hydroxy-benzyl-alcohol dehydrogenase
   NAD + 4-Hydroxy-benzylalcohol => NADH + H+ + p-Hydroxybenzaldehyde  (cytosol)

176. 2-octaprenyl-6-methoxyphenol hydroxylase
   O2 + 2-Octaprenyl-6-methoxyphenol => H2O + 2-Octaprenyl-6-methoxy-1,4-benzoquinone  (cytosol)

177. stearoyl-cardiolipin synthase
   2 Phosphatidylglycerol dioctadecanoyl => Glycerol + Stearoylcardiolipin (B. subtilis)  (cytosol)

178. rxn12008, EC 2.5.1.-
   Isopentenyldiphosphate + all-trans-Heptaprenyl diphosphate => PPi + H+ + Farnesylfarnesylgeraniol  (cytosol)

179. menaquinone biosynthesis protein-related, EC 2.5.1.64, 4.1.1.71, 4.1.3.-
   2-Oxoglutarate + H+ + Isochorismate => CO2 + Pyruvate + SHCHC  (cytosol)